A KEGG organism pathway
Organism: Shewanella sp. LC6 (Prokaryotes > Bacteria > other Gammaproteobacteria > Alteromonadales)
Projected from a reference pathway through KEGG orthologs, so not all of it need apply to this organism.
Only part of this genome's gene assignments is listed here.

Reactions
  (3R)-3-Hydroxybutanoyl-[acyl-carrier protein] <=> But-2-enoyl-[acyl-carrier protein]. (3R)-3-Hydroxybutanoyl-[acyl-carrier protein] <=> But-2-enoyl-[acyl-carrier protein] + H2O (R04428, EC 4.2.1.59). Catalysed by 3-hydroxyacyl-[acyl-carrier protein] dehydratase / trans-2-decenoyl-[acyl-carrier protein] isomerase: fabA (FJD32_014190).
  (3R)-3-Hydroxyhexanoyl-[acyl-carrier protein] <=> trans-Hex-2-enoyl-[acp]. (3R)-3-Hydroxyhexanoyl-[acyl-carrier protein] <=> trans-Hex-2-enoyl-[acp] + H2O (R04954, EC 4.2.1.59). Catalysed by 3-hydroxyacyl-[acyl-carrier protein] dehydratase / trans-2-decenoyl-[acyl-carrier protein] isomerase: fabA.
  (3R)-3-Hydroxyoctanoyl-[acyl-carrier protein] <=> trans-Oct-2-enoyl-[acp]. (3R)-3-Hydroxyoctanoyl-[acyl-carrier protein] <=> trans-Oct-2-enoyl-[acp] + H2O (R04537, EC 4.2.1.59). Catalysed by 3-hydroxyacyl-[acyl-carrier protein] dehydratase / trans-2-decenoyl-[acyl-carrier protein] isomerase: fabA.
  (3R)-3-Hydroxydecanoyl-[acyl-carrier protein] <=> trans-Dec-2-enoyl-[acp]. (3R)-3-Hydroxydecanoyl-[acyl-carrier protein] <=> trans-Dec-2-enoyl-[acp] + H2O (R04535, EC 4.2.1.59). Catalysed by 3-hydroxyacyl-[acyl-carrier protein] dehydratase / trans-2-decenoyl-[acyl-carrier protein] isomerase: fabA.
  (3R)-3-Hydroxydodecanoyl-[acyl-carrier protein] <=> trans-Dodec-2-enoyl-[acp]. (3R)-3-Hydroxydodecanoyl-[acyl-carrier protein] <=> trans-Dodec-2-enoyl-[acp] + H2O (R04965, EC 4.2.1.59). Catalysed by 3-hydroxyacyl-[acyl-carrier protein] dehydratase / trans-2-decenoyl-[acyl-carrier protein] isomerase: fabA.
  (3R)-3-Hydroxytetradecanoyl-[acyl-carrier protein] <=> trans-Tetradec-2-enoyl-[acp]. (3R)-3-Hydroxytetradecanoyl-[acyl-carrier protein] <=> trans-Tetradec-2-enoyl-[acp] + H2O (R04568, EC 4.2.1.59). Catalysed by 3-hydroxyacyl-[acyl-carrier protein] dehydratase / trans-2-decenoyl-[acyl-carrier protein] isomerase: fabA.
  (3R)-3-Hydroxypalmitoyl-[acyl-carrier protein] <=> trans-Hexadec-2-enoyl-[acp]. (3R)-3-Hydroxypalmitoyl-[acyl-carrier protein] <=> trans-Hexadec-2-enoyl-[acp] + H2O (R04544, EC 4.2.1.59). Catalysed by 3-hydroxyacyl-[acyl-carrier protein] dehydratase / trans-2-decenoyl-[acyl-carrier protein] isomerase: fabA.
  (3R)-3-Hydroxyacyl-[acyl-carrier protein] <=> trans-2,3-Dehydroacyl-[acyl-carrier protein]. (3R)-3-Hydroxyacyl-[acyl-carrier protein] <=> trans-2,3-Dehydroacyl-[acyl-carrier protein] + H2O (R10208, EC 4.2.1.59). Catalysed by 3-hydroxyacyl-[acyl-carrier protein] dehydratase / trans-2-decenoyl-[acyl-carrier protein] isomerase: fabA.
  trans-Dec-2-enoyl-[acp] <=> cis-Dec-3-enoyl-[acp] (R07639, EC 5.3.3.14). Catalysed by 3-hydroxyacyl-[acyl-carrier protein] dehydratase / trans-2-decenoyl-[acyl-carrier protein] isomerase: fabA.

Name of this pathway: Fatty acid biosynthesis - Shewanella sp. LC6
KEGG pathway shen00061
Class: Metabolism > Lipid metabolism
